GCA_000297775.1 (dienerlab/2026_strain_course): L-ornithine degradation II (Stickland reaction)
Organism: an organism or community that the file does not name
6 reactions and 3 genes.

1. glutamine racemase (rxn00417_c0), EC 5.1.1.10, 5.1.1.1
   L-Glutamine <=> D-Glutamine  (cytosol)
   Genes: JH815516_1_93 or JH815517_1_112
   KEGG R00579; MetaNetX MNXR106589

2. serine racemase (rxn00425_c0), EC 5.1.1.10, 5.1.1.1
   L-Serine <=> D-Serine  (cytosol)
   Genes: JH815516_1_93 or JH815517_1_112
   KEGG R00589; MetaNetX MNXR104348

3. ornithine racemase (rxn00472_c0), EC 5.1.1.10, 5.1.1.1
   Ornithine <=> D-Ornithine  (cytosol)
   Genes: JH815516_1_93 or JH815517_1_112
   KEGG R00672; MetaNetX MNXR106636

4. 2-Amino-3-mercaptopropionic acid racemase (rxn00652_c0), EC 5.1.1.10, 5.1.1.1
   L-Cysteine <=> D-Cysteine  (cytosol)
   Genes: JH815516_1_93 or JH815517_1_112
   KEGG R00903; MetaNetX MNXR106740

5. Carbamoyl-phosphate:L-ornithine carbamoyltransferase (rxn01019_c0), EC 2.1.3.3
   Carbamoylphosphate + Ornithine => Phosphate + H+ + Citrulline  (cytosol)
   Genes: JH815522_1_8
   KEGG R01398; MetaNetX MNXR102137

6. amino-acid racemase (rxn05955_c0), EC 5.1.1.10, 5.1.1.1
   L-Amino acid <=> D-Amino acid  (cytosol)
   Genes: JH815516_1_93 or JH815517_1_112
   KEGG R01265; MetaNetX MNXR106895